One subsystem of Streptococcus_vestibularis (ChildrenGutMicrobialGEMs), a genome-scale metabolic model of Streptococcus vestibularis: 13 reactions.

reaction | equation | compartment | EC | gene rule | PMID
CoA:apo-[acyl-carrier-protein] pantetheinephosphotransferase | CoA + apo-ACP <-> ACP + Adenosine 3-5-bisphosphate | cytosol | 2.7.8.- | - | -
2,3-Dihydroxy-3-methylbutanoate:NADP+ oxidoreductase (isomerizing) | H+ + NADPH + ALCTT <-> NADP + 2,3-Dihydroxy-isovalerate | cytosol | 1.1.1.86 | - | -
2,3-Dihydroxy-3-methylbutanoate hydro-lyase | 2,3-Dihydroxy-isovalerate -> H2O + 3-Methyl-2-oxobutanoate | cytosol | 4.2.1.9 | - | -
5,10-Methylenetetrahydrofolate:3-methyl-2-oxobutanoate | H2O + 3-Methyl-2-oxobutanoate + 5-10-Methylenetetrahydrofolate -> Tetrahydrofolate + 2-Dehydropantoate | cytosol | 2.1.2.11 | unknown gene | -
Pantoate NADP 2 oxidoreductase | NADP + Pantoate <-> H+ + NADPH + 2-Dehydropantoate | cytosol | 1.1.1.169 | - | -
Pantothenate amidohydrolase | Pantoate + beta-Alanine -> H2O + PAN | cytosol | 3.5.1.22 | unknown gene | -
ATP:pantothenate 4'-phosphotransferase | ATP + PAN <-> ADP + 4-phosphopantothenate | cytosol | 2.7.1.33 | - | -
phosphopantothenate-cysteine ligase | L-Cysteine + CTP + 4-phosphopantothenate -> PPi + CMP + (R)-4'-Phosphopantothenoyl-L-cysteine | cytosol | 6.3.2.5 | - | -
N-[(R)-4'-Phosphopantothenoyl]-L-cysteine carboxy-lyase | H+ + (R)-4'-Phosphopantothenoyl-L-cysteine -> CO2 + Phosphopantetheine | cytosol | 4.1.1.36 | - | -
ATP:pantetheine-4'-phosphate adenylyltransferase | ATP + Phosphopantetheine <-> PPi + Dephospho-CoA | cytosol | 2.7.7.3 | - | -
ATP:dephospho-CoA 3'-phosphotransferase | ATP + Dephospho-CoA -> ADP + CoA | cytosol | 2.7.1.24 | - | -
[Acyl-carrier-protein] 4'-pantetheine-phosphohydrolase | Phosphopantetheine + apo-ACP -> H2O + ACP | cytosol | 3.1.4.14 | unknown gene | -
4 Phosphopantothenate L cysteine ligase | ATP + L-Cysteine + 4-phosphopantothenate -> PPi + AMP + (R)-4'-Phosphopantothenoyl-L-cysteine | cytosol | 6.3.2.5 | - | -

Subsystem: Pantothenate and CoA biosynthesis